Cutin, suberine and wax biosynthesis in an organism or community that the file does not name
Subsystem of kegg_model (ArnaudBelcour/kegg2bipartitegraph), a genome-scale metabolic model of an organism or community that the file does not name. It holds 28 reactions and 21 genes.

reaction | equation | compartment | EC | gene rule | PMID
R09462: oleate:lipid-hydroperoxide oxidoreductase (9,10-epoxidising) | (9Z)-Octadecenoic acid + Lipid hydroperoxide -> 9,10-Epoxystearate + Alcohol | cytosol | - | K17991 | -
R09453: cis-9,10-epoxystearate,NADPH:oxygen oxidoreductase (18-hydroxylating) | 9,10-Epoxystearate + NADPH + Oxygen + H+ -> 9,10-Epoxy-18-hydroxystearate + NADP+ + H2O | cytosol | - | K13407 or K20769 | -
R09464: 9,10-epoxy-18-hydroxystearate hydrolase | 9,10-Epoxy-18-hydroxystearate + H2O -> 9,10,18-Trihydroxystearate | cytosol | - | - | -
R09465: 9,10-epoxystearate hydrolase | 9,10-Epoxystearate + H2O -> 9,10-Dihydroxystearate | cytosol | - | - | -
R09461: 9,10-dihydroxystearate,NADPH:oxygen oxidoreductase (18-hydroxylating) | 9,10-Dihydroxystearate + NADPH + Oxygen + H+ -> 9,10,18-Trihydroxystearate + NADP+ + H2O | cytosol | - | K13407 | -
R09454: docosanoate,NADPH:oxygen oxidoreductase (22-hydroxylating) | Docosanoic acid + NADPH + Oxygen + H+ -> 22-Hydroxydocosanoate + NADP+ + H2O | cytosol | - | K15402 | -
R09456 | 22-Hydroxydocosanoate -> 22-Oxodocosanoate | cytosol | - | K15403 | -
R09459 | 22-Oxodocosanoate -> Docosanedioate | cytosol | - | - | -
R09452: (9Z)-octadecenoic acid,[reduced NADPH---hemoprotein reductase]:oxygen oxidoreductase (omega-hydroxylating) | (9Z)-Octadecenoic acid + [Reduced NADPH---hemoprotein reductase] + Oxygen -> 18-Hydroxyoleate + [Oxidized NADPH---hemoprotein reductase] + H2O | cytosol | - | K15401 or K20495 | -
R09463: 18-hydroxyoleate:lipid-hydroperoxide oxidoreductase (9,10-epoxidising) | 18-Hydroxyoleate + Lipid hydroperoxide -> 9,10-Epoxy-18-hydroxystearate + Alcohol | cytosol | - | K17991 | -
R09455 | 18-Hydroxyoleate -> 18-Oxooleate | cytosol | - | K15403 | -
R09458: 18-oxooleate:omega-oxo-fatty acid dehydrogenase | 18-Oxooleate -> Octadec-9-ene-1,18-dioic-acid | cytosol | - | - | -
R09466: aldehyde decarbonylase | Long-chain aldehyde -> Alkane + CO | cytosol | - | K15404 | -
R09467 | Alkane -> Secondary alcohol | cytosol | - | K15405 | -
R09468 | Secondary alcohol -> Ketone | cytosol | - | K15405 | -
R09469 | Ketone -> Diketone | cytosol | - | - | -
R02620: long-chain-aldehyde:NADP+ oxidoreductase (acyl-CoA-forming) | Long-chain aldehyde + CoA + NADP+ -> Long-chain acyl-CoA + NADPH + H+ | cytosol | - | K28140 | -
R13459: long-chain acyl-CoA:long-chain-alcohol O-acyltransferase | Long-chain acyl-CoA + Long-chain alcohol -> CoA + Wax ester | cytosol | - | K00635 or K15406 or K28799 | -
R02042: wax-ester acylhydrolase | Wax ester + H2O -> Long-chain alcohol + Long-chain carboxylate | cytosol | - | - | -
R09474 | Long-chain acyl-CoA -> Wax ester | cytosol | - | K15406 or K27538 | -
R13539: NADH:long-chain acyl-CoA reductase | Long-chain acyl-CoA + 2 NADH + 2 H+ -> Long-chain alcohol + 2 NAD+ + CoA | cytosol | - | K28384 | -
R10104: long-chain acyl-CoA:NADPH reductase | Long-chain acyl-CoA + 2 NADPH + 2 H+ -> Long-chain alcohol + 2 NADP+ + CoA | cytosol | - | K13356 or K28138 or K28139 | -
R09451: hexadecanoic acid:fatty acid omega-hydroxylase | Hexadecanoic acid + [Reduced NADPH---hemoprotein reductase] + Oxygen -> 16-Hydroxypalmitate + [Oxidized NADPH---hemoprotein reductase] + H2O | cytosol | - | K15398 or K20495 | -
R09448 | 16-Hydroxypalmitate -> 16-Oxopalmitate | cytosol | - | K15403 | -
R09457 | 16-Oxopalmitate -> Hexadecanedioate | cytosol | - | - | -
R09460: 16-hydroxypalmitate,NADPH:oxygen oxidoreductase (10-hydroxylating) | 16-Hydroxypalmitate + NADPH + Oxygen + H+ -> 10,16-Dihydroxyhexadecanoic acid + NADP+ + H2O | cytosol | - | K21995 | -
R09106: feruloyl-CoA:16-hydroxypalmitate feruloyltransferase | Feruloyl-CoA + 16-Hydroxypalmitate -> CoA + 16-Feruloyloxypalmitate | cytosol | - | K15400 | -
R13458 | Long-chain aldehyde -> Primary alcohol | cytosol | - | - | -